Metabolism of xenobiotics by cytochrome P450 in Gardnerella vaginalis
Subsystem of 2702.149 (emmamglass/bacterialvaginosis_interactions), a genome-scale metabolic model of Gardnerella vaginalis. It holds 20 reactions and 2 genes.
The model file names no subsystems; reactions are grouped by the subsystem or pathway that their identifiers have in BiGG, VMH, KEGG or MetaCyc, so a group may be only a fragment of its pathway.
The model names genes by KEGG entries, such as gvg:HMPREF0421_20841. These are probably homologs, not this organism's own genes.

- Chloral hydrate + NADH + H+ ⇌ Trichloroethanol + H2O + NAD in the cytosol. Trichloroethanol:NAD+ oxidoreductase (EC 1.1.1.1), encoded by gvg:HMPREF0421_20841.
- 2,3-Epoxyaflatoxin B1 + GSH ⇌ Aflatoxin B1exo-8,9-epoxide-GSH in the cytosol. glutathione-S-transferase (EC 2.5.1.18), encoded by abs:AZOBR_p1130155.
- 2,2-Dichlorooxirane + GSH ⇌ 2-(S-Glutathionyl)acetyl chloride + H+ + Cl- in the cytosol. 1,1-Dichloroethylene-Epoxide:Glutathione S-(Chloroepoxyethyl)Transferase [2-(S-Glutathionyl)Acetyl-Chloride-Forming] (EC 2.5.1.18), encoded by abs:AZOBR_p1130155.
- TCE + GSH ⇌ DCVG + H+ + Cl- in the cytosol. Trichloroethene:Glutathione S-(1,2-Dichlorovinyl)Transferase (EC 2.5.1.18), encoded by abs:AZOBR_p1130155.
- GSH + 2-(S-Glutathionyl)acetyl chloride ⇌ 2-(S-Glutathionyl)acetyl glutathione + H+ + Cl- in the cytosol. 2-(S-Glutathionyl)Acetyl-Chloride:Glutathione 2-(S-Glutathionyl)Acetyltransferase (EC 2.5.1.18), encoded by abs:AZOBR_p1130155.
- Chloroacetyl chloride + GSH ⇌ S-(2-Chloroacetyl)glutathione + H+ + Cl- in the cytosol. Chloroacetyl-Chloride:Glutathione S-Chloroacetyltransferase (EC 2.5.1.18), encoded by abs:AZOBR_p1130155.
- 1-Nitronaphthalene-5,6-oxide + GSH ⇌ 1-Nitro-5-hydroxy-6-glutathionyl-5,6-dihydronaphthalene in the cytosol. 1-Nitro-5-Hydroxy-6-Glutathionyl-5,6-Dihydronaphthalene Glutathione-Lyase (Epoxide-Forming) (EC 2.5.1.18), encoded by abs:AZOBR_p1130155.
- 1-Nitronaphthalene-7,8-oxide + GSH ⇌ 1-Nitro-7-hydroxy-8-glutathionyl-7,8-dihydronaphthalene in the cytosol. 1-Nitro-7-Hydroxy-8-Glutathionyl-7,8-Dihydronaphthalene Glutathione-Lyase (Epoxide-Forming) (EC 2.5.1.18), encoded by abs:AZOBR_p1130155.
- Bromobenzene-2,3-oxide + GSH ⇌ 2,3-Dihydro-2-S-glutathionyl-3-hydroxy bromobenzene in the cytosol. 2,3-Dihydro-2-S-Glutathionyl-3-Hydroxy Bromobenzene Glutathione-Lyase (Epoxide-Forming) (EC 2.5.1.18), encoded by abs:AZOBR_p1130155.
- Benzo[a]pyrene-cis-7,8-dihydrodiol + GSH ⇌ 7,8-Dihydro-7-hydroxy-8-S-glutathionyl-benzo[a]pyrene + H2O in the cytosol. 7,8-dihydro-7-hydroxy-8-S-glutathionyl-benzo[a]pyrene hydrolase (EC 2.5.1.18), encoded by abs:AZOBR_p1130155.
- (1S,2R)-Naphthalene epoxide + GSH ⇌ (1S)-Hydroxy-(2S)-glutathionyl-1,2-dihydronaphthalene in the cytosol. (1S)-Hydroxy-(2S)-Glutathionyl-1,2-Dihydronaphthalene Glutathione-Lyase (Epoxide-Forming) (EC 2.5.1.18), encoded by abs:AZOBR_p1130155.
- 2,2-Dichloroacetaldehyde + GSH ⇌ S-(2,2-Dichloro-1-hydroxy)ethyl glutathione in the cytosol. S-(2,2-Dichloro-1-Hydroxy)Ethyl-Glutathione 2,2-Dichloroacetaldehyde-Lyase (Glutathione-Forming) (EC 2.5.1.18), encoded by abs:AZOBR_p1130155.
- Benzo[a]pyrene-4,5-oxide + GSH ⇌ 4,5-Dihydro-4-hydroxy-5-S-glutathionyl-benzo[a]pyrene in the cytosol. 4,5-Dihydro-4-Hydroxy-5-S-Glutathionyl-Benzo[A]Pyrene Glutathione-Lyase (Epoxide-Forming) (EC 2.5.1.18), encoded by abs:AZOBR_p1130155.
- 2-Bromoacetaldehyde + GSH ⇌ HBr + S-(Formylmethyl)glutathione + H+ in the cytosol. 2-Bromoacetaldehyde:Glutathione S-(Formylmethyl)Transferase (EC 2.5.1.18), encoded by abs:AZOBR_p1130155.
- 1,2-Dibromoethane + GSH ⇌ Glutathione episulfonium ion + H+ + 2 HBr in the cytosol. 1,2-Dibromoethane:Glutathione Ethylenetransferase (EC 2.5.1.18), encoded by abs:AZOBR_p1130155.
- GSH + (1S,2R)-Naphthalene epoxide ⇌ (1R)-Glutathionyl-(2R)-hydroxy-1,2-dihydronaphthalene in the cytosol. (1R)-Glutathionyl-(2R)-Hydroxy-1,2-Dihydronaphthalene Glutathione-Lyase (Epoxide-Forming) (EC 2.5.1.18), encoded by abs:AZOBR_p1130155.
- Bromobenzene-3,4-oxide + GSH ⇌ 3,4-Dihydro-3-hydroxy-4-S-glutathionyl bromobenzene in the cytosol. 3,4-Dihydro-3-Hydroxy-4-S-Glutathionyl Bromobenzene Glutathione-Lyase (Epoxide-Forming) (EC 2.5.1.18), encoded by abs:AZOBR_p1130155.
- GSH + 1-Nitronaphthalene-5,6-oxide ⇌ 1-Nitro-5-glutathionyl-6-hydroxy-5,6-dihydronaphthalene in the cytosol. 1-Nitro-5-Glutathionyl-6-Hydroxy-5,6-Dihydronaphthalene Glutathione-Lyase (Epoxide-Forming) (EC 2.5.1.18), encoded by abs:AZOBR_p1130155.
- (1R,2S)-Naphthalene epoxide + GSH ⇌ (1R)-Hydroxy-(2R)-glutathionyl-1,2-dihydronaphthalene in the cytosol. (1R)-Hydroxy-(2R)-Glutathionyl-1,2-Dihydronaphthalene Glutathione-Lyase (Epoxide-Forming) (EC 2.5.1.18), encoded by abs:AZOBR_p1130155.
- GSH + 1-Nitronaphthalene-7,8-oxide ⇌ 1-Nitro-7-glutathionyl-8-hydroxy-7,8-dihydronaphthalene in the cytosol. 1-Nitro-7-Glutathionyl-8-Hydroxy-7,8-Dihydronaphthalene Glutathione-Lyase (Epoxide-Forming) (EC 2.5.1.18), encoded by abs:AZOBR_p1130155.

Genes: gvg:HMPREF0421_20841, abs:AZOBR_p1130155